acetylene degradation in an organism or community that the file does not name
Subsystem of ec042 (PaulineGHG/aucomana), a genome-scale metabolic model of an organism or community that the file does not name. It holds 4 reactions and 17 genes.

- ATP + acetate <=> ADP + acetyl phosphate in the cytosol. Acetate kinase, encoded by (EC042_3407) or (EC042_2537) or (EC042_2016).
- phosphate + acetyl-CoA <=> acetyl phosphate + CoA in the cytosol. phosphate acetyltransferase, encoded by (EC042_2657) or (EC042_2538) or (EC042_2743) or (EC042_2662).
- ethanol + NAD+ <=> acetaldehyde + NADH + H+ in the cytosol. aldehyde-alcohol dehydrogenase [includes: alcohol dehydrogenase; acetaldehyde dehydrogenase [acetylating]], encoded by (EC042_1611) or (EC042_1294) or (EC042_3900) or (EC042_2652) or (EC042_0393) or (EC042_0638) or (EC042_3537) or (EC042_0361).
- acetaldehyde + CoA + NAD+ <=> acetyl-CoA + NADH + H+ in the cytosol. aldehyde-alcohol dehydrogenase [includes: alcohol dehydrogenase; acetaldehyde dehydrogenase [acetylating]], encoded by (EC042_1294) or (EC042_2654) or (EC042_0388).

Genes: EC042_1294, EC042_2654, EC042_0388, EC042_3407, EC042_2537, EC042_2016, EC042_1611, EC042_3900, EC042_2652, EC042_0393, EC042_0638, EC042_3537, EC042_0361, EC042_2657, EC042_2538, EC042_2743, EC042_2662